Lactobacillus johnsonii DPC 6026 (Tjmoutinho/Lactobacillus): Arginine and proline metabolism
Organism: Lactobacillus johnsonii DPC 6026
6 reactions and 4 genes.
The model file names no subsystems; reactions are grouped by the subsystem or pathway that their identifiers have in BiGG, VMH, KEGG or MetaCyc, so a group may be only a fragment of its pathway.

1. L-glutamate 5-semialdehyde dehydratase (spontaneous)
   L-Glutamate5-semialdehyde => H2O + H+ + 1-Pyrroline-5-carboxylate  (cytosol)

2. gamma-glutamyl-gamma aminobutyric acid dehydrogenase, EC 1.2.1.-
   H2O + NADP + gamma-glutamyl-gamma-butyraldehyde => NADPH + 2 H+ + gamma-Glutamyl-GABA  (cytosol)
   Genes: 909954_._3_._peg_._1071

3. N2-Acetyl-L-ornithine amidohydrolase, EC 3.5.1.14, 3.5.1.16
   H2O + N-Acetylornithine <=> Acetate + Ornithine  (cytosol)
   Genes: 909954_._3_._peg_._558

4. L-ornithine carboxy-lyase (putrescine-forming), EC 4.1.1.17
   Ornithine + H+ => CO2 + Putrescine  (cytosol)
   Genes: 909954_._3_._peg_._1854 or 909954_._3_._peg_._1077

5. 4-aminobutanal:NAD+ 1-oxidoreductase, EC 1.2.1.-, 1.2.1.19, 1.2.1.3
   H2O + NAD + 4-Aminobutanal => NADH + 2 H+ + GABA  (cytosol)
   Genes: 909954_._3_._peg_._1071

6. rxn05126, EC 1.2.1.-
   H2O + NAD + gamma-glutamyl-gamma-butyraldehyde => NADH + 2 H+ + gamma-Glutamyl-GABA  (cytosol)
   Genes: 909954_._3_._peg_._1071